Tryptophan metabolism in Desulfobacca acetoxidans (strain ATCC 700848 / DSM 11109 / ASRB2)
Subsystem of Path2Models BMID000000140546, a genome-scale metabolic model of Desulfobacca acetoxidans (strain ATCC 700848 / DSM 11109 / ASRB2). It holds 7 reactions and 5 genes.
The model assigns no subsystems; reactions are grouped by the KEGG pathway of their KEGG reaction, so a group may be only a fragment of its pathway. Arrows are two-way because the pipeline did not curate directions.

1. (S)-3-Hydroxybutanoyl-CoA:NAD+ oxidoreductase (MNXR2899_i), EC 1.1.1.157, 1.1.1.211, 1.1.1.35
   H(+) + NADH(2-) + acetoacetyl-CoA(4-) <=> (S)-3-hydroxybutanoyl-CoA(4-) + NAD(+)  (intracellular)
   Genes: Desac_1952
   KEGG R01975

2. (S)-3-Hydroxybutanoyl-CoA hydro-lyase (MNXR1863_i), EC 4.2.1.-, 4.2.1.116, 4.2.1.17, 4.2.1.55
   H2O + crotonoyl-CoA(4-) <=> (S)-3-hydroxybutanoyl-CoA(4-)  (intracellular)
   Genes: MetaCyc_GHK9_1613_MONOMER or MetaCyc_GHK9_2902_MONOMER
   KEGG R03026

3. R04293 (MNXR4558_i)
   H2O + quinolinate(2-) <=> cis,cis-2-amino-3-(3-oxoprop-1-enyl)but-2-enedioate  (intracellular)
   KEGG R04293

4. L-tryptophan:oxygen 2-oxidoreductase (decarboxylating) (MNXR7538_i), EC 1.13.12.3
   dioxygen + L-tryptophan zwitterion <=> CO(2) + H2O + indole-3-acetamide  (intracellular)
   KEGG R00679

5. Indole-3-acetamide hydro-lyase (MNXR15529_i), EC 4.2.1.84
   indole-3-acetamide <=> indole-3-acetonitrile + H2O  (intracellular)
   Genes: MetaCyc_GHK9_1567_MONOMER
   KEGG R04020

6. 3-Indoleacetonitrile aminohydrolase (MNXR3912_i), EC 3.5.5.1
   H(+) + indole-3-acetonitrile + 2 H2O <=> H(+) + NH4(+) + indole-3-acetate  (intracellular)
   Genes: MetaCyc_GHK9_1567_MONOMER
   KEGG R03093

7. Indole-3-acetamide amidohydrolase (MNXR55042_i), EC 3.5.1.4
   H2O + indole-3-acetamide <=> NH4(+) + indole-3-acetate  (intracellular)
   Genes: MetaCyc_GHK9_475_MONOMER
   KEGG R03096